Water-water cycle in an organism or community that the file does not name (part 9 of 43)
Subsystem of Model Exported from COBRA Toolbox (emilpaulitz/PCM), a genome-scale metabolic model of an organism or community that the file does not name. It holds 1219 reactions and 68 genes.

- O2, oxygen + Reduced ferredoxin + 0.0101866 prot_G00054 + 0.0133628 prot_G00063 + 0.0144818 prot_G00197 + 0.00779213 prot_G00226 + 0.00905254 prot_G00259 + 0.00908125 prot_G00364 + 0.0110078 prot_G00452 + 0.00900086 prot_G00552 + 0.0137037 prot_G01172 + 0.0110085 prot_G01453 + 0.0965432 prot_G01565 + 0.0500043 prot_G01637 + 0.00296727 prot_P56768 + 0.00359532 prot_P56769 + 0.00648722 prot_P62090 => Oxidized ferredoxin + Superoxide in the chloroplast. Mehler reaction, oxygen reduction from PSI (EC 1.97.1.12), encoded by ATIshikawa_CG10320 and ATIshikawa_CG10820 and ATIshikawa_1G12090 and ATIshikawa_1G17260 and ATIshikawa_1G37180 and ATIshikawa_1G38110 and ATIshikawa_1G47890 and ATIshikawa_1G51060 and ATIshikawa_2G20310 and ATIshikawa_2G45920 and ATIshikawa_4G20040 and ATIshikawa_5G62350 and AtCg00510 and AtCg00630 and AtCg01060.
- Oxidized ferredoxin + Photon + Reduced plastocyanin + 0.0101866 prot_G00054 + 0.0133628 prot_G00063 + 0.0144818 prot_G00197 + 0.00779213 prot_G00226 + 0.00905254 prot_G00259 + 0.00908125 prot_G00364 + 0.0110078 prot_G00452 + 0.00900086 prot_G00552 + 0.0137037 prot_G01172 + 0.0110085 prot_G01453 + 0.0965432 prot_G01565 + 0.0500043 prot_G01637 + 0.00296727 prot_P56768 + 0.00359532 prot_P56769 + 0.00648722 prot_P62090 => Reduced ferredoxin + Oxidized plastocyanin in the chloroplast. photosystem I (EC 1.97.1.12), encoded by ATIshikawa_CG10320 and ATIshikawa_CG10820 and ATIshikawa_1G12090 and ATIshikawa_1G17260 and ATIshikawa_1G37180 and ATIshikawa_1G38110 and ATIshikawa_1G47890 and ATIshikawa_1G51060 and ATIshikawa_2G20310 and ATIshikawa_2G45920 and ATIshikawa_4G20040 and ATIshikawa_5G62350 and AtCg00510 and AtCg00630 and AtCg01060. KEGG R09542; MetaNetX MNXR112961.
- O2, oxygen + Reduced ferredoxin + 0.0101866 prot_G00054 + 0.0133628 prot_G00063 + 0.0144818 prot_G00197 + 0.00779213 prot_G00226 + 0.00905254 prot_G00259 + 0.00908125 prot_G00364 + 0.0110078 prot_G00452 + 0.00900086 prot_G00552 + 0.0137037 prot_G01172 + 0.0110085 prot_G01453 + 0.0500043 prot_G01560 + 0.0496691 prot_G01590 + 0.00296727 prot_P56768 + 0.00359532 prot_P56769 + 0.00648722 prot_P62090 => Oxidized ferredoxin + Superoxide in the chloroplast. Mehler reaction, oxygen reduction from PSI (EC 1.97.1.12), encoded by ATIshikawa_CG10470 and ATIshikawa_CG10660 and ATIshikawa_1G12090 and ATIshikawa_1G17260 and ATIshikawa_1G37180 and ATIshikawa_1G38110 and ATIshikawa_1G47890 and ATIshikawa_1G51060 and ATIshikawa_2G20310 and ATIshikawa_2G45920 and ATIshikawa_4G20040 and ATIshikawa_5G62350 and AtCg00510 and AtCg00630 and AtCg01060.
- Oxidized ferredoxin + Photon + Reduced plastocyanin + 0.0101866 prot_G00054 + 0.0133628 prot_G00063 + 0.0144818 prot_G00197 + 0.00779213 prot_G00226 + 0.00905254 prot_G00259 + 0.00908125 prot_G00364 + 0.0110078 prot_G00452 + 0.00900086 prot_G00552 + 0.0137037 prot_G01172 + 0.0110085 prot_G01453 + 0.0500043 prot_G01560 + 0.0496691 prot_G01590 + 0.00296727 prot_P56768 + 0.00359532 prot_P56769 + 0.00648722 prot_P62090 => Reduced ferredoxin + Oxidized plastocyanin in the chloroplast. photosystem I (EC 1.97.1.12), encoded by ATIshikawa_CG10470 and ATIshikawa_CG10660 and ATIshikawa_1G12090 and ATIshikawa_1G17260 and ATIshikawa_1G37180 and ATIshikawa_1G38110 and ATIshikawa_1G47890 and ATIshikawa_1G51060 and ATIshikawa_2G20310 and ATIshikawa_2G45920 and ATIshikawa_4G20040 and ATIshikawa_5G62350 and AtCg00510 and AtCg00630 and AtCg01060. KEGG R09542; MetaNetX MNXR112961.
- O2, oxygen + Reduced ferredoxin + 0.0101866 prot_G00054 + 0.0144818 prot_G00197 + 0.00779213 prot_G00226 + 0.00905254 prot_G00259 + 0.0110078 prot_G00452 + 0.00904034 prot_G00745 + 0.00885587 prot_G01035 + 0.01352 prot_G01166 + 0.0137037 prot_G01172 + 0.0110085 prot_G01453 + 0.0425739 prot_G01584 + 0.0500043 prot_G01712 + 0.00296727 prot_P56768 + 0.00359532 prot_P56769 + 0.00648722 prot_P62090 => Oxidized ferredoxin + Superoxide in the chloroplast. Mehler reaction, oxygen reduction from PSI (EC 1.97.1.12), encoded by ATIshikawa_CG10460 and ATIshikawa_CG10540 and ATIshikawa_1G17260 and ATIshikawa_1G37180 and ATIshikawa_1G38110 and ATIshikawa_1G51060 and ATIshikawa_2G45920 and ATIshikawa_3G25250 and ATIshikawa_4G13100 and ATIshikawa_4G20040 and ATIshikawa_4G36410 and ATIshikawa_5G62350 and AtCg00510 and AtCg00630 and AtCg01060.
- Oxidized ferredoxin + Photon + Reduced plastocyanin + 0.0101866 prot_G00054 + 0.0144818 prot_G00197 + 0.00779213 prot_G00226 + 0.00905254 prot_G00259 + 0.0110078 prot_G00452 + 0.00904034 prot_G00745 + 0.00885587 prot_G01035 + 0.01352 prot_G01166 + 0.0137037 prot_G01172 + 0.0110085 prot_G01453 + 0.0425739 prot_G01584 + 0.0500043 prot_G01712 + 0.00296727 prot_P56768 + 0.00359532 prot_P56769 + 0.00648722 prot_P62090 => Reduced ferredoxin + Oxidized plastocyanin in the chloroplast. photosystem I (EC 1.97.1.12), encoded by ATIshikawa_CG10460 and ATIshikawa_CG10540 and ATIshikawa_1G17260 and ATIshikawa_1G37180 and ATIshikawa_1G38110 and ATIshikawa_1G51060 and ATIshikawa_2G45920 and ATIshikawa_3G25250 and ATIshikawa_4G13100 and ATIshikawa_4G20040 and ATIshikawa_4G36410 and ATIshikawa_5G62350 and AtCg00510 and AtCg00630 and AtCg01060. KEGG R09542; MetaNetX MNXR112961.
- O2, oxygen + Reduced ferredoxin + 0.0101866 prot_G00054 + 0.0133628 prot_G00063 + 0.0144818 prot_G00197 + 0.00779213 prot_G00226 + 0.00905254 prot_G00259 + 0.00908125 prot_G00364 + 0.0110078 prot_G00452 + 0.00900086 prot_G00552 + 0.0137037 prot_G01172 + 0.0110085 prot_G01453 + 0.0500043 prot_G01563 + 0.0425739 prot_G01584 + 0.00296727 prot_P56768 + 0.00359532 prot_P56769 + 0.00648722 prot_P62090 => Oxidized ferredoxin + Superoxide in the chloroplast. Mehler reaction, oxygen reduction from PSI (EC 1.97.1.12), encoded by ATIshikawa_CG10460 and ATIshikawa_CG10670 and ATIshikawa_1G12090 and ATIshikawa_1G17260 and ATIshikawa_1G37180 and ATIshikawa_1G38110 and ATIshikawa_1G47890 and ATIshikawa_1G51060 and ATIshikawa_2G20310 and ATIshikawa_2G45920 and ATIshikawa_4G20040 and ATIshikawa_5G62350 and AtCg00510 and AtCg00630 and AtCg01060.
- Oxidized ferredoxin + Photon + Reduced plastocyanin + 0.0101866 prot_G00054 + 0.0133628 prot_G00063 + 0.0144818 prot_G00197 + 0.00779213 prot_G00226 + 0.00905254 prot_G00259 + 0.00908125 prot_G00364 + 0.0110078 prot_G00452 + 0.00900086 prot_G00552 + 0.0137037 prot_G01172 + 0.0110085 prot_G01453 + 0.0500043 prot_G01563 + 0.0425739 prot_G01584 + 0.00296727 prot_P56768 + 0.00359532 prot_P56769 + 0.00648722 prot_P62090 => Reduced ferredoxin + Oxidized plastocyanin in the chloroplast. photosystem I (EC 1.97.1.12), encoded by ATIshikawa_CG10460 and ATIshikawa_CG10670 and ATIshikawa_1G12090 and ATIshikawa_1G17260 and ATIshikawa_1G37180 and ATIshikawa_1G38110 and ATIshikawa_1G47890 and ATIshikawa_1G51060 and ATIshikawa_2G20310 and ATIshikawa_2G45920 and ATIshikawa_4G20040 and ATIshikawa_5G62350 and AtCg00510 and AtCg00630 and AtCg01060. KEGG R09542; MetaNetX MNXR112961.
- O2, oxygen + Reduced ferredoxin + 0.0101866 prot_G00054 + 0.0133628 prot_G00063 + 0.0144818 prot_G00197 + 0.00779213 prot_G00226 + 0.00905254 prot_G00259 + 0.00908125 prot_G00364 + 0.0110078 prot_G00452 + 0.00900086 prot_G00552 + 0.0137037 prot_G01172 + 0.0110085 prot_G01453 + 0.0965432 prot_G01565 + 0.0496691 prot_G01585 + 0.00296727 prot_P56768 + 0.00359532 prot_P56769 + 0.00648722 prot_P62090 => Oxidized ferredoxin + Superoxide in the chloroplast. Mehler reaction, oxygen reduction from PSI (EC 1.97.1.12), encoded by ATIshikawa_CG10320 and ATIshikawa_CG10810 and ATIshikawa_1G12090 and ATIshikawa_1G17260 and ATIshikawa_1G37180 and ATIshikawa_1G38110 and ATIshikawa_1G47890 and ATIshikawa_1G51060 and ATIshikawa_2G20310 and ATIshikawa_2G45920 and ATIshikawa_4G20040 and ATIshikawa_5G62350 and AtCg00510 and AtCg00630 and AtCg01060.
- Oxidized ferredoxin + Photon + Reduced plastocyanin + 0.0101866 prot_G00054 + 0.0133628 prot_G00063 + 0.0144818 prot_G00197 + 0.00779213 prot_G00226 + 0.00905254 prot_G00259 + 0.00908125 prot_G00364 + 0.0110078 prot_G00452 + 0.00900086 prot_G00552 + 0.0137037 prot_G01172 + 0.0110085 prot_G01453 + 0.0965432 prot_G01565 + 0.0496691 prot_G01585 + 0.00296727 prot_P56768 + 0.00359532 prot_P56769 + 0.00648722 prot_P62090 => Reduced ferredoxin + Oxidized plastocyanin in the chloroplast. photosystem I (EC 1.97.1.12), encoded by ATIshikawa_CG10320 and ATIshikawa_CG10810 and ATIshikawa_1G12090 and ATIshikawa_1G17260 and ATIshikawa_1G37180 and ATIshikawa_1G38110 and ATIshikawa_1G47890 and ATIshikawa_1G51060 and ATIshikawa_2G20310 and ATIshikawa_2G45920 and ATIshikawa_4G20040 and ATIshikawa_5G62350 and AtCg00510 and AtCg00630 and AtCg01060. KEGG R09542; MetaNetX MNXR112961.
- O2, oxygen + Reduced ferredoxin + 0.0101866 prot_G00054 + 0.0133628 prot_G00063 + 0.0144818 prot_G00197 + 0.00779213 prot_G00226 + 0.00905254 prot_G00259 + 0.00908125 prot_G00364 + 0.0110078 prot_G00452 + 0.00900086 prot_G00552 + 0.0137037 prot_G01172 + 0.0110085 prot_G01453 + 0.0496691 prot_G01710 + 0.0500043 prot_G01712 + 0.00296727 prot_P56768 + 0.00359532 prot_P56769 + 0.00648722 prot_P62090 => Oxidized ferredoxin + Superoxide in the chloroplast. Mehler reaction, oxygen reduction from PSI (EC 1.97.1.12), encoded by ATIshikawa_CG10530 and ATIshikawa_CG10540 and ATIshikawa_1G12090 and ATIshikawa_1G17260 and ATIshikawa_1G37180 and ATIshikawa_1G38110 and ATIshikawa_1G47890 and ATIshikawa_1G51060 and ATIshikawa_2G20310 and ATIshikawa_2G45920 and ATIshikawa_4G20040 and ATIshikawa_5G62350 and AtCg00510 and AtCg00630 and AtCg01060.
- Oxidized ferredoxin + Photon + Reduced plastocyanin + 0.0101866 prot_G00054 + 0.0133628 prot_G00063 + 0.0144818 prot_G00197 + 0.00779213 prot_G00226 + 0.00905254 prot_G00259 + 0.00908125 prot_G00364 + 0.0110078 prot_G00452 + 0.00900086 prot_G00552 + 0.0137037 prot_G01172 + 0.0110085 prot_G01453 + 0.0496691 prot_G01710 + 0.0500043 prot_G01712 + 0.00296727 prot_P56768 + 0.00359532 prot_P56769 + 0.00648722 prot_P62090 => Reduced ferredoxin + Oxidized plastocyanin in the chloroplast. photosystem I (EC 1.97.1.12), encoded by ATIshikawa_CG10530 and ATIshikawa_CG10540 and ATIshikawa_1G12090 and ATIshikawa_1G17260 and ATIshikawa_1G37180 and ATIshikawa_1G38110 and ATIshikawa_1G47890 and ATIshikawa_1G51060 and ATIshikawa_2G20310 and ATIshikawa_2G45920 and ATIshikawa_4G20040 and ATIshikawa_5G62350 and AtCg00510 and AtCg00630 and AtCg01060. KEGG R09542; MetaNetX MNXR112961.
- O2, oxygen + Reduced ferredoxin + 0.0101866 prot_G00054 + 0.0133628 prot_G00063 + 0.0144818 prot_G00197 + 0.00779213 prot_G00226 + 0.00905254 prot_G00259 + 0.00908125 prot_G00364 + 0.0110078 prot_G00452 + 0.00900086 prot_G00552 + 0.0137037 prot_G01172 + 0.0110085 prot_G01453 + 0.0500043 prot_G01560 + 0.0496691 prot_G01710 + 0.00296727 prot_P56768 + 0.00359532 prot_P56769 + 0.00648722 prot_P62090 => Oxidized ferredoxin + Superoxide in the chloroplast. Mehler reaction, oxygen reduction from PSI (EC 1.97.1.12), encoded by ATIshikawa_CG10470 and ATIshikawa_CG10530 and ATIshikawa_1G12090 and ATIshikawa_1G17260 and ATIshikawa_1G37180 and ATIshikawa_1G38110 and ATIshikawa_1G47890 and ATIshikawa_1G51060 and ATIshikawa_2G20310 and ATIshikawa_2G45920 and ATIshikawa_4G20040 and ATIshikawa_5G62350 and AtCg00510 and AtCg00630 and AtCg01060.
- Oxidized ferredoxin + Photon + Reduced plastocyanin + 0.0101866 prot_G00054 + 0.0133628 prot_G00063 + 0.0144818 prot_G00197 + 0.00779213 prot_G00226 + 0.00905254 prot_G00259 + 0.00908125 prot_G00364 + 0.0110078 prot_G00452 + 0.00900086 prot_G00552 + 0.0137037 prot_G01172 + 0.0110085 prot_G01453 + 0.0500043 prot_G01560 + 0.0496691 prot_G01710 + 0.00296727 prot_P56768 + 0.00359532 prot_P56769 + 0.00648722 prot_P62090 => Reduced ferredoxin + Oxidized plastocyanin in the chloroplast. photosystem I (EC 1.97.1.12), encoded by ATIshikawa_CG10470 and ATIshikawa_CG10530 and ATIshikawa_1G12090 and ATIshikawa_1G17260 and ATIshikawa_1G37180 and ATIshikawa_1G38110 and ATIshikawa_1G47890 and ATIshikawa_1G51060 and ATIshikawa_2G20310 and ATIshikawa_2G45920 and ATIshikawa_4G20040 and ATIshikawa_5G62350 and AtCg00510 and AtCg00630 and AtCg01060. KEGG R09542; MetaNetX MNXR112961.
- O2, oxygen + Reduced ferredoxin + 0.0101866 prot_G00054 + 0.0133628 prot_G00063 + 0.0144818 prot_G00197 + 0.00779213 prot_G00226 + 0.00905254 prot_G00259 + 0.00908125 prot_G00364 + 0.0110078 prot_G00452 + 0.00900086 prot_G00552 + 0.0137037 prot_G01172 + 0.0110085 prot_G01453 + 0.0425739 prot_G01584 + 0.0500043 prot_G01712 + 0.00296727 prot_P56768 + 0.00359532 prot_P56769 + 0.00648722 prot_P62090 => Oxidized ferredoxin + Superoxide in the chloroplast. Mehler reaction, oxygen reduction from PSI (EC 1.97.1.12), encoded by ATIshikawa_CG10460 and ATIshikawa_CG10540 and ATIshikawa_1G12090 and ATIshikawa_1G17260 and ATIshikawa_1G37180 and ATIshikawa_1G38110 and ATIshikawa_1G47890 and ATIshikawa_1G51060 and ATIshikawa_2G20310 and ATIshikawa_2G45920 and ATIshikawa_4G20040 and ATIshikawa_5G62350 and AtCg00510 and AtCg00630 and AtCg01060.
- Oxidized ferredoxin + Photon + Reduced plastocyanin + 0.0101866 prot_G00054 + 0.0133628 prot_G00063 + 0.0144818 prot_G00197 + 0.00779213 prot_G00226 + 0.00905254 prot_G00259 + 0.00908125 prot_G00364 + 0.0110078 prot_G00452 + 0.00900086 prot_G00552 + 0.0137037 prot_G01172 + 0.0110085 prot_G01453 + 0.0425739 prot_G01584 + 0.0500043 prot_G01712 + 0.00296727 prot_P56768 + 0.00359532 prot_P56769 + 0.00648722 prot_P62090 => Reduced ferredoxin + Oxidized plastocyanin in the chloroplast. photosystem I (EC 1.97.1.12), encoded by ATIshikawa_CG10460 and ATIshikawa_CG10540 and ATIshikawa_1G12090 and ATIshikawa_1G17260 and ATIshikawa_1G37180 and ATIshikawa_1G38110 and ATIshikawa_1G47890 and ATIshikawa_1G51060 and ATIshikawa_2G20310 and ATIshikawa_2G45920 and ATIshikawa_4G20040 and ATIshikawa_5G62350 and AtCg00510 and AtCg00630 and AtCg01060. KEGG R09542; MetaNetX MNXR112961.
- O2, oxygen + Reduced ferredoxin + 0.0101866 prot_G00054 + 0.0133628 prot_G00063 + 0.0144818 prot_G00197 + 0.00779213 prot_G00226 + 0.00905254 prot_G00259 + 0.00908125 prot_G00364 + 0.0110078 prot_G00452 + 0.00900086 prot_G00552 + 0.0137037 prot_G01172 + 0.0110085 prot_G01453 + 0.0500043 prot_G01563 + 0.0965432 prot_G01565 + 0.00296727 prot_P56768 + 0.00359532 prot_P56769 + 0.00648722 prot_P62090 => Oxidized ferredoxin + Superoxide in the chloroplast. Mehler reaction, oxygen reduction from PSI (EC 1.97.1.12), encoded by ATIshikawa_CG10320 and ATIshikawa_CG10670 and ATIshikawa_1G12090 and ATIshikawa_1G17260 and ATIshikawa_1G37180 and ATIshikawa_1G38110 and ATIshikawa_1G47890 and ATIshikawa_1G51060 and ATIshikawa_2G20310 and ATIshikawa_2G45920 and ATIshikawa_4G20040 and ATIshikawa_5G62350 and AtCg00510 and AtCg00630 and AtCg01060.
- Oxidized ferredoxin + Photon + Reduced plastocyanin + 0.0101866 prot_G00054 + 0.0133628 prot_G00063 + 0.0144818 prot_G00197 + 0.00779213 prot_G00226 + 0.00905254 prot_G00259 + 0.00908125 prot_G00364 + 0.0110078 prot_G00452 + 0.00900086 prot_G00552 + 0.0137037 prot_G01172 + 0.0110085 prot_G01453 + 0.0500043 prot_G01563 + 0.0965432 prot_G01565 + 0.00296727 prot_P56768 + 0.00359532 prot_P56769 + 0.00648722 prot_P62090 => Reduced ferredoxin + Oxidized plastocyanin in the chloroplast. photosystem I (EC 1.97.1.12), encoded by ATIshikawa_CG10320 and ATIshikawa_CG10670 and ATIshikawa_1G12090 and ATIshikawa_1G17260 and ATIshikawa_1G37180 and ATIshikawa_1G38110 and ATIshikawa_1G47890 and ATIshikawa_1G51060 and ATIshikawa_2G20310 and ATIshikawa_2G45920 and ATIshikawa_4G20040 and ATIshikawa_5G62350 and AtCg00510 and AtCg00630 and AtCg01060. KEGG R09542; MetaNetX MNXR112961.
- O2, oxygen + Reduced ferredoxin + 0.0101866 prot_G00054 + 0.0133628 prot_G00063 + 0.0144818 prot_G00197 + 0.00779213 prot_G00226 + 0.00905254 prot_G00259 + 0.00908125 prot_G00364 + 0.0110078 prot_G00452 + 0.00900086 prot_G00552 + 0.0137037 prot_G01172 + 0.0110085 prot_G01453 + 0.0965432 prot_G01565 + 0.0496691 prot_G01590 + 0.00296727 prot_P56768 + 0.00359532 prot_P56769 + 0.00648722 prot_P62090 => Oxidized ferredoxin + Superoxide in the chloroplast. Mehler reaction, oxygen reduction from PSI (EC 1.97.1.12), encoded by ATIshikawa_CG10320 and ATIshikawa_CG10660 and ATIshikawa_1G12090 and ATIshikawa_1G17260 and ATIshikawa_1G37180 and ATIshikawa_1G38110 and ATIshikawa_1G47890 and ATIshikawa_1G51060 and ATIshikawa_2G20310 and ATIshikawa_2G45920 and ATIshikawa_4G20040 and ATIshikawa_5G62350 and AtCg00510 and AtCg00630 and AtCg01060.
- Oxidized ferredoxin + Photon + Reduced plastocyanin + 0.0101866 prot_G00054 + 0.0133628 prot_G00063 + 0.0144818 prot_G00197 + 0.00779213 prot_G00226 + 0.00905254 prot_G00259 + 0.00908125 prot_G00364 + 0.0110078 prot_G00452 + 0.00900086 prot_G00552 + 0.0137037 prot_G01172 + 0.0110085 prot_G01453 + 0.0965432 prot_G01565 + 0.0496691 prot_G01590 + 0.00296727 prot_P56768 + 0.00359532 prot_P56769 + 0.00648722 prot_P62090 => Reduced ferredoxin + Oxidized plastocyanin in the chloroplast. photosystem I (EC 1.97.1.12), encoded by ATIshikawa_CG10320 and ATIshikawa_CG10660 and ATIshikawa_1G12090 and ATIshikawa_1G17260 and ATIshikawa_1G37180 and ATIshikawa_1G38110 and ATIshikawa_1G47890 and ATIshikawa_1G51060 and ATIshikawa_2G20310 and ATIshikawa_2G45920 and ATIshikawa_4G20040 and ATIshikawa_5G62350 and AtCg00510 and AtCg00630 and AtCg01060. KEGG R09542; MetaNetX MNXR112961.
- O2, oxygen + Reduced ferredoxin + 0.0101866 prot_G00054 + 0.0133628 prot_G00063 + 0.0144818 prot_G00197 + 0.00779213 prot_G00226 + 0.00905254 prot_G00259 + 0.00908125 prot_G00364 + 0.0110078 prot_G00452 + 0.00900086 prot_G00552 + 0.0137037 prot_G01172 + 0.0110085 prot_G01453 + 0.0500043 prot_G01560 + 0.0425739 prot_G01584 + 0.00296727 prot_P56768 + 0.00359532 prot_P56769 + 0.00648722 prot_P62090 => Oxidized ferredoxin + Superoxide in the chloroplast. Mehler reaction, oxygen reduction from PSI (EC 1.97.1.12), encoded by ATIshikawa_CG10460 and ATIshikawa_CG10470 and ATIshikawa_1G12090 and ATIshikawa_1G17260 and ATIshikawa_1G37180 and ATIshikawa_1G38110 and ATIshikawa_1G47890 and ATIshikawa_1G51060 and ATIshikawa_2G20310 and ATIshikawa_2G45920 and ATIshikawa_4G20040 and ATIshikawa_5G62350 and AtCg00510 and AtCg00630 and AtCg01060.
- Oxidized ferredoxin + Photon + Reduced plastocyanin + 0.0101866 prot_G00054 + 0.0133628 prot_G00063 + 0.0144818 prot_G00197 + 0.00779213 prot_G00226 + 0.00905254 prot_G00259 + 0.00908125 prot_G00364 + 0.0110078 prot_G00452 + 0.00900086 prot_G00552 + 0.0137037 prot_G01172 + 0.0110085 prot_G01453 + 0.0500043 prot_G01560 + 0.0425739 prot_G01584 + 0.00296727 prot_P56768 + 0.00359532 prot_P56769 + 0.00648722 prot_P62090 => Reduced ferredoxin + Oxidized plastocyanin in the chloroplast. photosystem I (EC 1.97.1.12), encoded by ATIshikawa_CG10460 and ATIshikawa_CG10470 and ATIshikawa_1G12090 and ATIshikawa_1G17260 and ATIshikawa_1G37180 and ATIshikawa_1G38110 and ATIshikawa_1G47890 and ATIshikawa_1G51060 and ATIshikawa_2G20310 and ATIshikawa_2G45920 and ATIshikawa_4G20040 and ATIshikawa_5G62350 and AtCg00510 and AtCg00630 and AtCg01060. KEGG R09542; MetaNetX MNXR112961.
- O2, oxygen + Reduced ferredoxin + 0.0101866 prot_G00054 + 0.0133628 prot_G00063 + 0.0144818 prot_G00197 + 0.00779213 prot_G00226 + 0.00905254 prot_G00259 + 0.00908125 prot_G00364 + 0.0110078 prot_G00452 + 0.00900086 prot_G00552 + 0.0137037 prot_G01172 + 0.0110085 prot_G01453 + 0.0965432 prot_G01565 + 0.0500043 prot_G01712 + 0.00296727 prot_P56768 + 0.00359532 prot_P56769 + 0.00648722 prot_P62090 => Oxidized ferredoxin + Superoxide in the chloroplast. Mehler reaction, oxygen reduction from PSI (EC 1.97.1.12), encoded by ATIshikawa_CG10320 and ATIshikawa_CG10540 and ATIshikawa_1G12090 and ATIshikawa_1G17260 and ATIshikawa_1G37180 and ATIshikawa_1G38110 and ATIshikawa_1G47890 and ATIshikawa_1G51060 and ATIshikawa_2G20310 and ATIshikawa_2G45920 and ATIshikawa_4G20040 and ATIshikawa_5G62350 and AtCg00510 and AtCg00630 and AtCg01060.
- Oxidized ferredoxin + Photon + Reduced plastocyanin + 0.0101866 prot_G00054 + 0.0133628 prot_G00063 + 0.0144818 prot_G00197 + 0.00779213 prot_G00226 + 0.00905254 prot_G00259 + 0.00908125 prot_G00364 + 0.0110078 prot_G00452 + 0.00900086 prot_G00552 + 0.0137037 prot_G01172 + 0.0110085 prot_G01453 + 0.0965432 prot_G01565 + 0.0500043 prot_G01712 + 0.00296727 prot_P56768 + 0.00359532 prot_P56769 + 0.00648722 prot_P62090 => Reduced ferredoxin + Oxidized plastocyanin in the chloroplast. photosystem I (EC 1.97.1.12), encoded by ATIshikawa_CG10320 and ATIshikawa_CG10540 and ATIshikawa_1G12090 and ATIshikawa_1G17260 and ATIshikawa_1G37180 and ATIshikawa_1G38110 and ATIshikawa_1G47890 and ATIshikawa_1G51060 and ATIshikawa_2G20310 and ATIshikawa_2G45920 and ATIshikawa_4G20040 and ATIshikawa_5G62350 and AtCg00510 and AtCg00630 and AtCg01060. KEGG R09542; MetaNetX MNXR112961.
- O2, oxygen + Reduced ferredoxin + 0.0101866 prot_G00054 + 0.0133628 prot_G00063 + 0.0144818 prot_G00197 + 0.00779213 prot_G00226 + 0.00905254 prot_G00259 + 0.00908125 prot_G00364 + 0.0110078 prot_G00452 + 0.00900086 prot_G00552 + 0.0137037 prot_G01172 + 0.0110085 prot_G01453 + 0.0965432 prot_G01565 + 0.0496691 prot_G01710 + 0.00296727 prot_P56768 + 0.00359532 prot_P56769 + 0.00648722 prot_P62090 => Oxidized ferredoxin + Superoxide in the chloroplast. Mehler reaction, oxygen reduction from PSI (EC 1.97.1.12), encoded by ATIshikawa_CG10320 and ATIshikawa_CG10530 and ATIshikawa_1G12090 and ATIshikawa_1G17260 and ATIshikawa_1G37180 and ATIshikawa_1G38110 and ATIshikawa_1G47890 and ATIshikawa_1G51060 and ATIshikawa_2G20310 and ATIshikawa_2G45920 and ATIshikawa_4G20040 and ATIshikawa_5G62350 and AtCg00510 and AtCg00630 and AtCg01060.
- Oxidized ferredoxin + Photon + Reduced plastocyanin + 0.0101866 prot_G00054 + 0.0133628 prot_G00063 + 0.0144818 prot_G00197 + 0.00779213 prot_G00226 + 0.00905254 prot_G00259 + 0.00908125 prot_G00364 + 0.0110078 prot_G00452 + 0.00900086 prot_G00552 + 0.0137037 prot_G01172 + 0.0110085 prot_G01453 + 0.0965432 prot_G01565 + 0.0496691 prot_G01710 + 0.00296727 prot_P56768 + 0.00359532 prot_P56769 + 0.00648722 prot_P62090 => Reduced ferredoxin + Oxidized plastocyanin in the chloroplast. photosystem I (EC 1.97.1.12), encoded by ATIshikawa_CG10320 and ATIshikawa_CG10530 and ATIshikawa_1G12090 and ATIshikawa_1G17260 and ATIshikawa_1G37180 and ATIshikawa_1G38110 and ATIshikawa_1G47890 and ATIshikawa_1G51060 and ATIshikawa_2G20310 and ATIshikawa_2G45920 and ATIshikawa_4G20040 and ATIshikawa_5G62350 and AtCg00510 and AtCg00630 and AtCg01060. KEGG R09542; MetaNetX MNXR112961.
- O2, oxygen + Reduced ferredoxin + 0.0101866 prot_G00054 + 0.0144818 prot_G00197 + 0.00779213 prot_G00226 + 0.00905254 prot_G00259 + 0.0110078 prot_G00452 + 0.00904034 prot_G00745 + 0.00885587 prot_G01035 + 0.01352 prot_G01166 + 0.0137037 prot_G01172 + 0.0110085 prot_G01453 + 0.0500043 prot_G01563 + 0.0965432 prot_G01565 + 0.00296727 prot_P56768 + 0.00359532 prot_P56769 + 0.00648722 prot_P62090 => Oxidized ferredoxin + Superoxide in the chloroplast. Mehler reaction, oxygen reduction from PSI (EC 1.97.1.12), encoded by ATIshikawa_CG10320 and ATIshikawa_CG10670 and ATIshikawa_1G17260 and ATIshikawa_1G37180 and ATIshikawa_1G38110 and ATIshikawa_1G51060 and ATIshikawa_2G45920 and ATIshikawa_3G25250 and ATIshikawa_4G13100 and ATIshikawa_4G20040 and ATIshikawa_4G36410 and ATIshikawa_5G62350 and AtCg00510 and AtCg00630 and AtCg01060.
- Oxidized ferredoxin + Photon + Reduced plastocyanin + 0.0101866 prot_G00054 + 0.0144818 prot_G00197 + 0.00779213 prot_G00226 + 0.00905254 prot_G00259 + 0.0110078 prot_G00452 + 0.00904034 prot_G00745 + 0.00885587 prot_G01035 + 0.01352 prot_G01166 + 0.0137037 prot_G01172 + 0.0110085 prot_G01453 + 0.0500043 prot_G01563 + 0.0965432 prot_G01565 + 0.00296727 prot_P56768 + 0.00359532 prot_P56769 + 0.00648722 prot_P62090 => Reduced ferredoxin + Oxidized plastocyanin in the chloroplast. photosystem I (EC 1.97.1.12), encoded by ATIshikawa_CG10320 and ATIshikawa_CG10670 and ATIshikawa_1G17260 and ATIshikawa_1G37180 and ATIshikawa_1G38110 and ATIshikawa_1G51060 and ATIshikawa_2G45920 and ATIshikawa_3G25250 and ATIshikawa_4G13100 and ATIshikawa_4G20040 and ATIshikawa_4G36410 and ATIshikawa_5G62350 and AtCg00510 and AtCg00630 and AtCg01060. KEGG R09542; MetaNetX MNXR112961.
- O2, oxygen + Reduced ferredoxin + 0.0101866 prot_G00054 + 0.0133628 prot_G00063 + 0.0144818 prot_G00197 + 0.00779213 prot_G00226 + 0.00905254 prot_G00259 + 0.00908125 prot_G00364 + 0.0110078 prot_G00452 + 0.00900086 prot_G00552 + 0.0137037 prot_G01172 + 0.0110085 prot_G01453 + 0.0500043 prot_G01560 + 0.0965432 prot_G01565 + 0.00296727 prot_P56768 + 0.00359532 prot_P56769 + 0.00648722 prot_P62090 => Oxidized ferredoxin + Superoxide in the chloroplast. Mehler reaction, oxygen reduction from PSI (EC 1.97.1.12), encoded by ATIshikawa_CG10320 and ATIshikawa_CG10470 and ATIshikawa_1G12090 and ATIshikawa_1G17260 and ATIshikawa_1G37180 and ATIshikawa_1G38110 and ATIshikawa_1G47890 and ATIshikawa_1G51060 and ATIshikawa_2G20310 and ATIshikawa_2G45920 and ATIshikawa_4G20040 and ATIshikawa_5G62350 and AtCg00510 and AtCg00630 and AtCg01060.
- Oxidized ferredoxin + Photon + Reduced plastocyanin + 0.0101866 prot_G00054 + 0.0133628 prot_G00063 + 0.0144818 prot_G00197 + 0.00779213 prot_G00226 + 0.00905254 prot_G00259 + 0.00908125 prot_G00364 + 0.0110078 prot_G00452 + 0.00900086 prot_G00552 + 0.0137037 prot_G01172 + 0.0110085 prot_G01453 + 0.0500043 prot_G01560 + 0.0965432 prot_G01565 + 0.00296727 prot_P56768 + 0.00359532 prot_P56769 + 0.00648722 prot_P62090 => Reduced ferredoxin + Oxidized plastocyanin in the chloroplast. photosystem I (EC 1.97.1.12), encoded by ATIshikawa_CG10320 and ATIshikawa_CG10470 and ATIshikawa_1G12090 and ATIshikawa_1G17260 and ATIshikawa_1G37180 and ATIshikawa_1G38110 and ATIshikawa_1G47890 and ATIshikawa_1G51060 and ATIshikawa_2G20310 and ATIshikawa_2G45920 and ATIshikawa_4G20040 and ATIshikawa_5G62350 and AtCg00510 and AtCg00630 and AtCg01060. KEGG R09542; MetaNetX MNXR112961.
- O2, oxygen + Reduced ferredoxin + 0.0101866 prot_G00054 + 0.0133628 prot_G00063 + 0.0144818 prot_G00197 + 0.00779213 prot_G00226 + 0.00905254 prot_G00259 + 0.00908125 prot_G00364 + 0.0110078 prot_G00452 + 0.00900086 prot_G00552 + 0.0137037 prot_G01172 + 0.0110085 prot_G01453 + 0.0965432 prot_G01565 + 0.0425739 prot_G01584 + 0.00296727 prot_P56768 + 0.00359532 prot_P56769 + 0.00648722 prot_P62090 => Oxidized ferredoxin + Superoxide in the chloroplast. Mehler reaction, oxygen reduction from PSI (EC 1.97.1.12), encoded by ATIshikawa_CG10320 and ATIshikawa_CG10460 and ATIshikawa_1G12090 and ATIshikawa_1G17260 and ATIshikawa_1G37180 and ATIshikawa_1G38110 and ATIshikawa_1G47890 and ATIshikawa_1G51060 and ATIshikawa_2G20310 and ATIshikawa_2G45920 and ATIshikawa_4G20040 and ATIshikawa_5G62350 and AtCg00510 and AtCg00630 and AtCg01060.
- Oxidized ferredoxin + Photon + Reduced plastocyanin + 0.0101866 prot_G00054 + 0.0133628 prot_G00063 + 0.0144818 prot_G00197 + 0.00779213 prot_G00226 + 0.00905254 prot_G00259 + 0.00908125 prot_G00364 + 0.0110078 prot_G00452 + 0.00900086 prot_G00552 + 0.0137037 prot_G01172 + 0.0110085 prot_G01453 + 0.0965432 prot_G01565 + 0.0425739 prot_G01584 + 0.00296727 prot_P56768 + 0.00359532 prot_P56769 + 0.00648722 prot_P62090 => Reduced ferredoxin + Oxidized plastocyanin in the chloroplast. photosystem I (EC 1.97.1.12), encoded by ATIshikawa_CG10320 and ATIshikawa_CG10460 and ATIshikawa_1G12090 and ATIshikawa_1G17260 and ATIshikawa_1G37180 and ATIshikawa_1G38110 and ATIshikawa_1G47890 and ATIshikawa_1G51060 and ATIshikawa_2G20310 and ATIshikawa_2G45920 and ATIshikawa_4G20040 and ATIshikawa_5G62350 and AtCg00510 and AtCg00630 and AtCg01060. KEGG R09542; MetaNetX MNXR112961.
- O2, oxygen + Reduced ferredoxin + 0.0101866 prot_G00054 + 0.0144818 prot_G00197 + 0.00779213 prot_G00226 + 0.00905254 prot_G00259 + 0.0110078 prot_G00452 + 0.00904034 prot_G00745 + 0.00885587 prot_G01035 + 0.01352 prot_G01166 + 0.0137037 prot_G01172 + 0.0110085 prot_G01453 + 0.0965432 prot_G01565 + 0.00296727 prot_P56768 + 0.00359532 prot_P56769 + 0.00648722 prot_P62090 => Oxidized ferredoxin + Superoxide in the chloroplast. Mehler reaction, oxygen reduction from PSI (EC 1.97.1.12), encoded by ATIshikawa_CG10320 and ATIshikawa_1G17260 and ATIshikawa_1G37180 and ATIshikawa_1G38110 and ATIshikawa_1G51060 and ATIshikawa_2G45920 and ATIshikawa_3G25250 and ATIshikawa_4G13100 and ATIshikawa_4G20040 and ATIshikawa_4G36410 and ATIshikawa_5G62350 and AtCg00510 and AtCg00630 and AtCg01060.
- Oxidized ferredoxin + Photon + Reduced plastocyanin + 0.0101866 prot_G00054 + 0.0144818 prot_G00197 + 0.00779213 prot_G00226 + 0.00905254 prot_G00259 + 0.0110078 prot_G00452 + 0.00904034 prot_G00745 + 0.00885587 prot_G01035 + 0.01352 prot_G01166 + 0.0137037 prot_G01172 + 0.0110085 prot_G01453 + 0.0965432 prot_G01565 + 0.00296727 prot_P56768 + 0.00359532 prot_P56769 + 0.00648722 prot_P62090 => Reduced ferredoxin + Oxidized plastocyanin in the chloroplast. photosystem I (EC 1.97.1.12), encoded by ATIshikawa_CG10320 and ATIshikawa_1G17260 and ATIshikawa_1G37180 and ATIshikawa_1G38110 and ATIshikawa_1G51060 and ATIshikawa_2G45920 and ATIshikawa_3G25250 and ATIshikawa_4G13100 and ATIshikawa_4G20040 and ATIshikawa_4G36410 and ATIshikawa_5G62350 and AtCg00510 and AtCg00630 and AtCg01060. KEGG R09542; MetaNetX MNXR112961.
- O2, oxygen + Reduced ferredoxin + 0.0101866 prot_G00054 + 0.0144818 prot_G00197 + 0.00779213 prot_G00226 + 0.00905254 prot_G00259 + 0.00908125 prot_G00364 + 0.0110078 prot_G00452 + 0.00885587 prot_G01035 + 0.01352 prot_G01166 + 0.0137037 prot_G01172 + 0.0110085 prot_G01453 + 0.0965432 prot_G01565 + 0.00296727 prot_P56768 + 0.00359532 prot_P56769 + 0.00648722 prot_P62090 => Oxidized ferredoxin + Superoxide in the chloroplast. Mehler reaction, oxygen reduction from PSI (EC 1.97.1.12), encoded by ATIshikawa_CG10320 and ATIshikawa_1G17260 and ATIshikawa_1G37180 and ATIshikawa_1G38110 and ATIshikawa_1G47890 and ATIshikawa_1G51060 and ATIshikawa_2G45920 and ATIshikawa_4G13100 and ATIshikawa_4G20040 and ATIshikawa_4G36410 and ATIshikawa_5G62350 and AtCg00510 and AtCg00630 and AtCg01060.
- Oxidized ferredoxin + Photon + Reduced plastocyanin + 0.0101866 prot_G00054 + 0.0144818 prot_G00197 + 0.00779213 prot_G00226 + 0.00905254 prot_G00259 + 0.00908125 prot_G00364 + 0.0110078 prot_G00452 + 0.00885587 prot_G01035 + 0.01352 prot_G01166 + 0.0137037 prot_G01172 + 0.0110085 prot_G01453 + 0.0965432 prot_G01565 + 0.00296727 prot_P56768 + 0.00359532 prot_P56769 + 0.00648722 prot_P62090 => Reduced ferredoxin + Oxidized plastocyanin in the chloroplast. photosystem I (EC 1.97.1.12), encoded by ATIshikawa_CG10320 and ATIshikawa_1G17260 and ATIshikawa_1G37180 and ATIshikawa_1G38110 and ATIshikawa_1G47890 and ATIshikawa_1G51060 and ATIshikawa_2G45920 and ATIshikawa_4G13100 and ATIshikawa_4G20040 and ATIshikawa_4G36410 and ATIshikawa_5G62350 and AtCg00510 and AtCg00630 and AtCg01060. KEGG R09542; MetaNetX MNXR112961.
- O2, oxygen + Reduced ferredoxin + 0.0101866 prot_G00054 + 0.0144818 prot_G00197 + 0.00779213 prot_G00226 + 0.00905254 prot_G00259 + 0.0110078 prot_G00452 + 0.00900086 prot_G00552 + 0.00904034 prot_G00745 + 0.01352 prot_G01166 + 0.0137037 prot_G01172 + 0.0110085 prot_G01453 + 0.0965432 prot_G01565 + 0.00296727 prot_P56768 + 0.00359532 prot_P56769 + 0.00648722 prot_P62090 => Oxidized ferredoxin + Superoxide in the chloroplast. Mehler reaction, oxygen reduction from PSI (EC 1.97.1.12), encoded by ATIshikawa_CG10320 and ATIshikawa_1G17260 and ATIshikawa_1G37180 and ATIshikawa_1G38110 and ATIshikawa_1G51060 and ATIshikawa_2G20310 and ATIshikawa_2G45920 and ATIshikawa_3G25250 and ATIshikawa_4G13100 and ATIshikawa_4G20040 and ATIshikawa_5G62350 and AtCg00510 and AtCg00630 and AtCg01060.
- Oxidized ferredoxin + Photon + Reduced plastocyanin + 0.0101866 prot_G00054 + 0.0144818 prot_G00197 + 0.00779213 prot_G00226 + 0.00905254 prot_G00259 + 0.0110078 prot_G00452 + 0.00900086 prot_G00552 + 0.00904034 prot_G00745 + 0.01352 prot_G01166 + 0.0137037 prot_G01172 + 0.0110085 prot_G01453 + 0.0965432 prot_G01565 + 0.00296727 prot_P56768 + 0.00359532 prot_P56769 + 0.00648722 prot_P62090 => Reduced ferredoxin + Oxidized plastocyanin in the chloroplast. photosystem I (EC 1.97.1.12), encoded by ATIshikawa_CG10320 and ATIshikawa_1G17260 and ATIshikawa_1G37180 and ATIshikawa_1G38110 and ATIshikawa_1G51060 and ATIshikawa_2G20310 and ATIshikawa_2G45920 and ATIshikawa_3G25250 and ATIshikawa_4G13100 and ATIshikawa_4G20040 and ATIshikawa_5G62350 and AtCg00510 and AtCg00630 and AtCg01060. KEGG R09542; MetaNetX MNXR112961.
- O2, oxygen + Reduced ferredoxin + 0.0101866 prot_G00054 + 0.0133628 prot_G00063 + 0.0144818 prot_G00197 + 0.00779213 prot_G00226 + 0.00905254 prot_G00259 + 0.0110078 prot_G00452 + 0.00904034 prot_G00745 + 0.00885587 prot_G01035 + 0.0137037 prot_G01172 + 0.0110085 prot_G01453 + 0.0965432 prot_G01565 + 0.00296727 prot_P56768 + 0.00359532 prot_P56769 + 0.00648722 prot_P62090 => Oxidized ferredoxin + Superoxide in the chloroplast. Mehler reaction, oxygen reduction from PSI (EC 1.97.1.12), encoded by ATIshikawa_CG10320 and ATIshikawa_1G12090 and ATIshikawa_1G17260 and ATIshikawa_1G37180 and ATIshikawa_1G38110 and ATIshikawa_1G51060 and ATIshikawa_2G45920 and ATIshikawa_3G25250 and ATIshikawa_4G20040 and ATIshikawa_4G36410 and ATIshikawa_5G62350 and AtCg00510 and AtCg00630 and AtCg01060.
- Oxidized ferredoxin + Photon + Reduced plastocyanin + 0.0101866 prot_G00054 + 0.0133628 prot_G00063 + 0.0144818 prot_G00197 + 0.00779213 prot_G00226 + 0.00905254 prot_G00259 + 0.0110078 prot_G00452 + 0.00904034 prot_G00745 + 0.00885587 prot_G01035 + 0.0137037 prot_G01172 + 0.0110085 prot_G01453 + 0.0965432 prot_G01565 + 0.00296727 prot_P56768 + 0.00359532 prot_P56769 + 0.00648722 prot_P62090 => Reduced ferredoxin + Oxidized plastocyanin in the chloroplast. photosystem I (EC 1.97.1.12), encoded by ATIshikawa_CG10320 and ATIshikawa_1G12090 and ATIshikawa_1G17260 and ATIshikawa_1G37180 and ATIshikawa_1G38110 and ATIshikawa_1G51060 and ATIshikawa_2G45920 and ATIshikawa_3G25250 and ATIshikawa_4G20040 and ATIshikawa_4G36410 and ATIshikawa_5G62350 and AtCg00510 and AtCg00630 and AtCg01060. KEGG R09542; MetaNetX MNXR112961.
- O2, oxygen + Reduced ferredoxin + 0.0101866 prot_G00054 + 0.0144818 prot_G00197 + 0.00779213 prot_G00226 + 0.00905254 prot_G00259 + 0.00908125 prot_G00364 + 0.0110078 prot_G00452 + 0.00900086 prot_G00552 + 0.01352 prot_G01166 + 0.0137037 prot_G01172 + 0.0110085 prot_G01453 + 0.0965432 prot_G01565 + 0.00296727 prot_P56768 + 0.00359532 prot_P56769 + 0.00648722 prot_P62090 => Oxidized ferredoxin + Superoxide in the chloroplast. Mehler reaction, oxygen reduction from PSI (EC 1.97.1.12), encoded by ATIshikawa_CG10320 and ATIshikawa_1G17260 and ATIshikawa_1G37180 and ATIshikawa_1G38110 and ATIshikawa_1G47890 and ATIshikawa_1G51060 and ATIshikawa_2G20310 and ATIshikawa_2G45920 and ATIshikawa_4G13100 and ATIshikawa_4G20040 and ATIshikawa_5G62350 and AtCg00510 and AtCg00630 and AtCg01060.
- Oxidized ferredoxin + Photon + Reduced plastocyanin + 0.0101866 prot_G00054 + 0.0144818 prot_G00197 + 0.00779213 prot_G00226 + 0.00905254 prot_G00259 + 0.00908125 prot_G00364 + 0.0110078 prot_G00452 + 0.00900086 prot_G00552 + 0.01352 prot_G01166 + 0.0137037 prot_G01172 + 0.0110085 prot_G01453 + 0.0965432 prot_G01565 + 0.00296727 prot_P56768 + 0.00359532 prot_P56769 + 0.00648722 prot_P62090 => Reduced ferredoxin + Oxidized plastocyanin in the chloroplast. photosystem I (EC 1.97.1.12), encoded by ATIshikawa_CG10320 and ATIshikawa_1G17260 and ATIshikawa_1G37180 and ATIshikawa_1G38110 and ATIshikawa_1G47890 and ATIshikawa_1G51060 and ATIshikawa_2G20310 and ATIshikawa_2G45920 and ATIshikawa_4G13100 and ATIshikawa_4G20040 and ATIshikawa_5G62350 and AtCg00510 and AtCg00630 and AtCg01060. KEGG R09542; MetaNetX MNXR112961.
- O2, oxygen + Reduced ferredoxin + 0.0101866 prot_G00054 + 0.0133628 prot_G00063 + 0.0144818 prot_G00197 + 0.00779213 prot_G00226 + 0.00905254 prot_G00259 + 0.00908125 prot_G00364 + 0.0110078 prot_G00452 + 0.00885587 prot_G01035 + 0.0137037 prot_G01172 + 0.0110085 prot_G01453 + 0.0965432 prot_G01565 + 0.00296727 prot_P56768 + 0.00359532 prot_P56769 + 0.00648722 prot_P62090 => Oxidized ferredoxin + Superoxide in the chloroplast. Mehler reaction, oxygen reduction from PSI (EC 1.97.1.12), encoded by ATIshikawa_CG10320 and ATIshikawa_1G12090 and ATIshikawa_1G17260 and ATIshikawa_1G37180 and ATIshikawa_1G38110 and ATIshikawa_1G47890 and ATIshikawa_1G51060 and ATIshikawa_2G45920 and ATIshikawa_4G20040 and ATIshikawa_4G36410 and ATIshikawa_5G62350 and AtCg00510 and AtCg00630 and AtCg01060.
- Oxidized ferredoxin + Photon + Reduced plastocyanin + 0.0101866 prot_G00054 + 0.0133628 prot_G00063 + 0.0144818 prot_G00197 + 0.00779213 prot_G00226 + 0.00905254 prot_G00259 + 0.00908125 prot_G00364 + 0.0110078 prot_G00452 + 0.00885587 prot_G01035 + 0.0137037 prot_G01172 + 0.0110085 prot_G01453 + 0.0965432 prot_G01565 + 0.00296727 prot_P56768 + 0.00359532 prot_P56769 + 0.00648722 prot_P62090 => Reduced ferredoxin + Oxidized plastocyanin in the chloroplast. photosystem I (EC 1.97.1.12), encoded by ATIshikawa_CG10320 and ATIshikawa_1G12090 and ATIshikawa_1G17260 and ATIshikawa_1G37180 and ATIshikawa_1G38110 and ATIshikawa_1G47890 and ATIshikawa_1G51060 and ATIshikawa_2G45920 and ATIshikawa_4G20040 and ATIshikawa_4G36410 and ATIshikawa_5G62350 and AtCg00510 and AtCg00630 and AtCg01060. KEGG R09542; MetaNetX MNXR112961.